output_orthofinder_from_UTI89 (PaulineGHG/aucomana): 5-aminoimidazole ribonucleotide biosynthesis II
Organism: an organism or community that the file does not name
5 reactions and 5 genes.

1. Phosphoribosylamine--glycine ligase (GLYRIBONUCSYN-RXN)
   glycine + 5-phospho-β-D-ribosylamine + ATP => H+ + ADP + phosphate + N1-(5-phospho-β-D-ribosyl)glycinamide  (cytosol)
   Genes: LF82_1776

2. phosphoribosylglycinamide formyltransferase 2 (GARTRANSFORMYL2-RXN)
   N1-(5-phospho-β-D-ribosyl)glycinamide + formate + ATP => H+ + N2-formyl-N1-(5-phospho-β-D-ribosyl)glycinamide + ADP + phosphate  (cytosol)
   Genes: LF82_1785

3. phosphoribosylformyl-glycineamide synthetase (FGAMSYN-RXN)
   ATP + L-glutamine + N2-formyl-N1-(5-phospho-β-D-ribosyl)glycinamide + H2O => H+ + L-glutamate + ADP + phosphate + 2-(formamido)-N1-(5-phospho-β-D-ribosyl)acetamidine  (cytosol)
   Genes: LF82_1781

4. phosphoribosylaminoimidazole synthetase (AIRS-RXN)
   ATP + 2-(formamido)-N1-(5-phospho-β-D-ribosyl)acetamidine => H+ + ADP + phosphate + 5-amino-1-(5-phospho-β-D-ribosyl)imidazole  (cytosol)
   Genes: LF82_1782

5. amidophosphoribosyltransferase = PRPP amidotransferase (PRPPAMIDOTRANS-RXN)
   5-phospho-β-D-ribosylamine + L-glutamate + diphosphate <=> 5-phospho-α-D-ribose 1-diphosphate + L-glutamine + H2O  (cytosol)
   Genes: LF82_1778

Genes: LF82_1782, LF82_1781, LF82_1785, LF82_1776, LF82_1778